PEP-dependent transporter in an organism or community that the file does not name
Subsystem of GCF_027691005.1 (pascalaldo/bigg_models_data), a genome-scale metabolic model of an organism or community that the file does not name. It holds 6 reactions and 25 genes.
The model file names no subsystems; reactions are grouped by the subsystem or pathway that their identifiers have in BiGG, VMH, KEGG or MetaCyc, so a group may be only a fragment of its pathway.

1. CELLBpts_2
   Cellobiose [extracellular space] + 2 H+ [cytosol] + Phosphoenolpyruvate [cytosol] → Cellobiose 6 phosphate C12H21O14P [cytosol] + Pyruvate [cytosol]
   Genes: CLOINNGCF_027691005_09895 or CLOINNGCF_027691005_18695 or (CLOINNGCF_027691005_09895 and CLOINNGCF_027691005_12625) or (CLOINNGCF_027691005_00705 and CLOINNGCF_027691005_18690 and CLOINNGCF_027691005_18695) or (CLOINNGCF_027691005_02915 and CLOINNGCF_027691005_02920 and CLOINNGCF_027691005_02925)

2. DACHpts
   Diacetylchitobiose [extracellular space] + Phosphoenolpyruvate [cytosol] → Diacetylchitobiose-6-phosphate [cytosol] + Pyruvate [cytosol]
   Genes: CLOINNGCF_027691005_10990 and CLOINNGCF_027691005_10995 and CLOINNGCF_027691005_11000

3. FUCpts
   L-fuculose [extracellular space] + Phosphoenolpyruvate [cytosol] → L-Fuculose 1-phosphate [cytosol] + Pyruvate [cytosol]

4. GLCADpts
   Alpha D-glucose [extracellular space] + Phosphoenolpyruvate [cytosol] → Alpha-D-glucose 6 phosphate [cytosol] + Pyruvate [cytosol]
   Genes: CLOINNGCF_027691005_04135 or CLOINNGCF_027691005_04150 or CLOINNGCF_027691005_06010 or CLOINNGCF_027691005_18400 or (CLOINNGCF_027691005_04780 and CLOINNGCF_027691005_06000)

5. D-sorbitol transport via PEP:Pyr PTS
   Phosphoenolpyruvate [cytosol] + D-Sorbitol [extracellular space] → Pyruvate [cytosol] + D-Sorbitol 6-phosphate [cytosol]
   Genes: (CLOINNGCF_027691005_07490 and CLOINNGCF_027691005_13980) or (CLOINNGCF_027691005_08520 and CLOINNGCF_027691005_17155 and CLOINNGCF_027691005_17160) or (CLOINNGCF_027691005_08550 and CLOINNGCF_027691005_17150 and CLOINNGCF_027691005_17155 and CLOINNGCF_027691005_17160)
   MetaNetX MNXR104290

6. TGTpts
   Phosphoenolpyruvate [cytosol] + Tagatose [extracellular space] → Pyruvate [cytosol] + D-Tagatose 6-phosphate [cytosol]
   Genes: CLOINNGCF_027691005_03820

Genes: CLOINNGCF_027691005_09895, CLOINNGCF_027691005_18695, CLOINNGCF_027691005_12625, CLOINNGCF_027691005_00705, CLOINNGCF_027691005_18690, CLOINNGCF_027691005_02915, CLOINNGCF_027691005_02920, CLOINNGCF_027691005_02925, CLOINNGCF_027691005_10990, CLOINNGCF_027691005_10995, CLOINNGCF_027691005_11000, CLOINNGCF_027691005_04135, CLOINNGCF_027691005_04150, CLOINNGCF_027691005_06010, CLOINNGCF_027691005_18400, CLOINNGCF_027691005_04780, CLOINNGCF_027691005_06000, CLOINNGCF_027691005_07490, CLOINNGCF_027691005_13980, CLOINNGCF_027691005_08520, CLOINNGCF_027691005_17155, CLOINNGCF_027691005_17160, CLOINNGCF_027691005_08550, CLOINNGCF_027691005_17150, CLOINNGCF_027691005_03820